EMBL GEMs Butyricicoccus pullicaecorum 1 2: Fatty Acid Metabolism
Organism: Butyricicoccus pullicaecorum 1 2
4 reactions.
The model file names no subsystems; reactions are grouped by the subsystem or pathway that their identifiers have in BiGG, VMH, KEGG or MetaCyc, so a group may be only a fragment of its pathway.

- ATP + 9 Coenzyme A + 7 Flavin adenine dinucleotide oxidized + 8 H2O + 8 Nicotinamide adenine dinucleotide + Octadecenoate (n-C18:1) -> 9 Acetyl-CoA + AMP + 7 Flavin adenine dinucleotide reduced + 8 H+ + 8 Nicotinamide adenine dinucleotide - reduced + Diphosphate in the cytosol. FAO10, no gene assigned.
- ATP + 8 Coenzyme A + 6 Flavin adenine dinucleotide oxidized + 7 H2O + Hexadecenoate (n-C16:1) + 7 Nicotinamide adenine dinucleotide -> 8 Acetyl-CoA + AMP + 6 Flavin adenine dinucleotide reduced + 7 H+ + 7 Nicotinamide adenine dinucleotide - reduced + Diphosphate in the cytosol. FAO11, no gene assigned.
- H2O + Phosphatidylethanolamine (dihexadecanoyl, n-C16:0) -> 2-Acyl-sn-glycero-3-phosphoethanolamine (n-C16:0) + H+ + Hexadecanoate (n-C16:0) in the cytosol. PLIPA1E160 (EC 3.1.1.32), no gene assigned.
- H2O + Phosphatidylethanolamine (dioctadecanoyl, n-C18:0) -> 2-Acyl-sn-glycero-3-phosphoethanolamine (n-C18:0) + H+ + Octadecanoate (n-C18:0) in the cytosol. PLIPA1E180 (EC 3.1.1.32), no gene assigned.